One subsystem of AGORA2 Faecalibacterium prausnitzii SL3 3, a genome-scale metabolic model of Faecalibacterium prausnitzii SL3 3, version 2.01: 10 reactions and 10 genes.

- 2-Dehydropantoate <=> 3-methyl-2-oxobutanoate + formaldehyde in the cytosol. 2 dehydropantoate formaldehyde lyase 3 methyl 2 oxobutanoate forming, encoded by g.2830.peg.1973.
- apoprotein + CoA => acyl carrier protein + H+ + adenosine 3,5-bismonophosphate(4-) in the cytosol. acyl-carrier protein synthase (EC 2.7.8.7), encoded by g.2830.peg.243 or g.2830.peg.100.
- 2-Dehydropantoate + H+ + NADPH => NADP+ + (R)-Pantoate in the cytosol. 2-dehydropantoate 2-reductase (EC 1.1.1.169), encoded by 657322.3.406.peg.
- ATP + (R)-Pantothenate => D-4-Phosphopantothenate + ADP + H+ in the cytosol. Pantothenate Kinase (EC 2.7.1.33), encoded by 657322.3.1262_9.peg or 657322.3.533_9.peg.
- D-4-Phosphopantothenate + ATP + L-cysteine => N-((R)-4-Phosphopantothenoyl)-L-cysteine + AMP + H+ + Diphosphate in the cytosol. Phosphopantothenate-Cysteine Ligase (EC 6.3.2.-, 6.3.2.5), encoded by 657322.3.peg.1263.
- N-((R)-4-Phosphopantothenoyl)-L-cysteine + H+ => CO2 + Pantetheine 4-phosphate in the cytosol. Phosphopantothenoylcysteine Decarboxylase (EC 4.1.1.36), encoded by 657322.3.1263.peg.
- ATP + H+ + Pantetheine 4-phosphate => Dephospho-CoA + Diphosphate in the cytosol. Phosphopantetheine Adenylyltransferase (Ec 2.7.7.3), encoded by 657322.3.2828_15.peg.
- ATP + Dephospho-CoA => ADP + CoA + H+ in the cytosol. Dephospho Coenzyme A Kinase (EC 2.7.1.24), encoded by 657322.3.2762_12.peg.
- ATP + pantetheine <=> ADP + H+ + Pantetheine 4-phosphate in the cytosol. ATP:Pantothenate 4-Phosphotransferase (EC 2.7.1.33), encoded by 657322.3.1262_9.peg or 657322.3.533_9.peg.
- D-4-Phosphopantothenate + CTP + L-cysteine => N-((R)-4-Phosphopantothenoyl)-L-cysteine + CMP + H+ + Diphosphate in the cytosol. (R)-4-Phosphopantothenate:L-Cysteine Ligase Ec:6.3.2.5, encoded by 657322.3.1263.peg.

Subsystem: CoA synthesis